filtered-Reactions.tbl (DriesClose/Validation-PaRMMoSaHN): dipicolinate biosynthesis
Organism: an organism or community that the file does not name
3 reactions and 4 genes.

1. ATP:L-aspartate 4-phosphotransferase (rxn00337_c0), EC 2.7.2.4
   ATP + L-Aspartate ⇌ ADP + 4-Phospho-L-aspartate  (cytosol)
   Genes: OCPOBL_13470

2. L-Aspartate-4-semialdehyde:NADP+ oxidoreductase (phosphorylating) (rxn01643_c0), EC 1.2.1.11
   Phosphate + NADP + L-Aspartate4-semialdehyde ⇌ H+ + NADPH + 4-Phospho-L-aspartate  (cytosol)
   Genes: OCPOBL_04225

3. L-Aspartate-4-semialdehyde hydro-lyase (adding pyruvate and cyclizing) (rxn01644_c0), EC 4.3.3.7, 4.2.1.52
   Pyruvate + L-Aspartate4-semialdehyde → H+ + H2O + (2S,4S)-4-Hydroxy-2,3,4,5-tetrahydrodipicolinate  (cytosol)
   Genes: OCPOBL_08355 or OCPOBL_15620

Genes: OCPOBL_13470, OCPOBL_04225, OCPOBL_08355, OCPOBL_15620